AGORA2 Serratia marcescens LCT SM213: Others
Organism: Serratia marcescens LCT SM213
4 reactions and 3 genes.

1. Choline-TMA lyase, EC 4.3.99.4
   Choline => Acetaldehyde + trimethylamine  (cytosol)

2. 2,3-dihydroxybenzoate adenylate synthase, EC 2.7.7.58
   2,3-Dihydroxybenzoate + ATP + H+ => (2,3-Dihydroxybenzoyl)adenylate + Diphosphate  (cytosol)
   Genes: UUS_RS0116625

3. NADPH protein-disulfide oxidoreductase
   NADP+ + Protein dithiol <=> H+ + NADPH + Protein disulfide  (cytosol)
   Genes: UUS_RS0116520

4. Peptide-methionine thioredoxin-disulfide S-oxidoreductase
   H2O + Peptide-L-methionine + Oxidized thioredoxin <=> Peptide-L-methionine (R)-S-oxide + Reduced thioredoxin  (cytosol)
   Genes: UUS_RS0104825